Organism: Homo sapiens
Category: Metabolic

Description
A triglyceride (TG, triacylglycerol, TAG, or triacylglyceride) is an ester derived from glycerol and three fatty acids. Triglycerides are the main constituents of body fat in humans and other animals, as well as vegetable fat. They are also present in the blood to enable the bidirectional transference of adipose fat and blood glucose from the liver, and are a major component of human skin oils. (Wikipedia) De novo biosynthesis of triglycerides is also known as the phosphatidic acid pathway, and it is mainly associated with the liver and adipose tissue. All membrane-localized enzymes are coloured dark green in the image. First, dihydroxyacetone phosphate (or glycerone phosphate) from glycolysis is used by the cytosolic enzyme glycerol-3-phosphate dehydrogenase [NAD(+)] to synthesize sn-glycerol 3-phosphate. Second, the mitochondrial outer membrane enzyme glycerol-3-phosphate acyltransferase esterifies an acyl-group to the sn-1 position of sn-glycerol 3-phosphate to form 1-acyl-sn-glycerol 3-phosphate (lysophosphatidic acid or LPA). The next three steps are localized to the endoplasmic reticulum membrane. The enzyme 1-acyl-sn-glycerol-3-phosphate acyltransferase converts LPA into phosphatidic acid (1,2-diacyl-sn-glycerol 3-phosphate) by esterifying an acyl-group to the sn-2 position of the glycerol backbone. Next, magnesium-dependent phosphatidate phosphatase catalyzes the conversion of phosphatidic acid into diacylglycerol. Last, the enzyme diacylglycerol O-acyltransferase synthesizes triacylglycerol from diacylglycerol and a fatty acyl-CoA.

Reactions
1. NADH + Dihydroxyacetone phosphate + Hydrogen Ion => NAD + Glycerol 3-phosphate; catalyst: Glycerol-3-phosphate dehydrogenase [NAD(+)], cytoplasmic (GPD1)
2. Dihomo-gamma-Linolenoyl-CoA + Glycerol 3-phosphate => Coenzyme A + LPA(20:3(8Z,11Z,14Z)/0:0); catalyst: Glycerol-3-phosphate acyltransferase 1, mitochondrial (GPAM)
3. Palmitoleyl-CoA + LPA(20:3(8Z,11Z,14Z)/0:0) => Coenzyme A + PA(20:3(8Z,11Z,14Z)/16:1(9Z)); catalyst: 1-acyl-sn-glycerol-3-phosphate acyltransferase alpha (AGPAT1)
4. Water + PA(20:3(8Z,11Z,14Z)/16:1(9Z)) => DG(20:3(8Z,11Z,14Z)/16:1(9Z)/0:0) + Phosphate; catalyst: Phosphatidate phosphatase LPIN1 (LPIN1)
5. Osbondoyl-CoA + DG(20:3(8Z,11Z,14Z)/16:1(9Z)/0:0) => Coenzyme A + TG(20:3(8Z,11Z,14Z)/16:1(9Z)/22:5(4Z,7Z,10Z,13Z,16Z)); catalyst: Diacylglycerol O-acyltransferase 1 (DGAT1)

Linked pathways
Glycolysis via Dihydroxyacetone phosphate

Proteins
Glycerol-3-phosphate acyltransferase 1, mitochondrial (GPAM, Q9HCL2); Glycerol-3-phosphate dehydrogenase [NAD(+)], cytoplasmic (GPD1, P21695); 1-acyl-sn-glycerol-3-phosphate acyltransferase alpha (AGPAT1, Q99943); Diacylglycerol O-acyltransferase 1 (DGAT1, O75907); Phosphatidate phosphatase LPIN1 (LPIN1, Q14693)

Metabolites
Coenzyme A; DG(20:3(8Z,11Z,14Z)/16:1(9Z)/0:0); Dihomo-gamma-Linolenoyl-CoA; Dihydroxyacetone phosphate; Glycerol 3-phosphate; Hydrogen Ion; LPA(20:3(8Z,11Z,14Z)/0:0); NAD; NADH; Osbondoyl-CoA; PA(20:3(8Z,11Z,14Z)/16:1(9Z)); Palmitoleyl-CoA; Phosphate; TG(20:3(8Z,11Z,14Z)/16:1(9Z)/22:5(4Z,7Z,10Z,13Z,16Z)); Water

References
PMID 18238778, PMID 21873652, PMID 16214399, PMID 8944226, PMID 24549054, PMID 7772607, PMID 14702039, PMID 17974005

Pathway: De Novo Triacylglycerol Biosynthesis TG(20:3(8Z,11Z,14Z)/16:1(9Z)/22:5(4Z,7Z,10Z,13Z,16Z)) (SMP0034996, PW035898)